One subsystem of SRR9219953.asm1 (Gibbons-Lab/2021_microbiome_course_data), a genome-scale metabolic model of an organism or community that the file does not name: 38 reactions and 45 genes.
The model file names no subsystems; reactions are grouped by the subsystem or pathway that their identifiers have in BiGG, VMH, KEGG or MetaCyc, so a group may be only a fragment of its pathway.

1. D-alanine-D-alanine dipeptidase, EC 3.4.13.22
   D-Alanyl-D-alanine + H2O -> 2 D-Alanine  (cytosol)
   Genes: k141_48_121

2. Murein D,D-endopeptidase (murein3px4p) (periplasm)
   H2O + Two disacharide linked murein units, tripeptide crosslinked tetrapeptide (A2pm->D-ala) (middle of chain) -> Two linked disacharide tetrapeptide and tripeptide murein units (uncrosslinked, middle of chain)  (periplasm)
   Genes: k141_111_58 or k141_111_98 or k141_112_116 or k141_112_352 or k141_46_93 or k141_47_88 or k141_48_127

3. Murein lytic transglycosylase (murein4p3p) (periplasm)
   Two linked disacharide tetrapeptide and tripeptide murein units (uncrosslinked, middle of chain) -> N-Acetyl-D-glucosamine(anhydrous)N-Acetylmuramyl-tripeptide + N-Acetyl-D-glucosamine(anhydrous)N-Acetylmuramyl-tetrapeptide  (periplasm)
   Genes: k141_18_72 or k141_48_291 or k141_53_165 or k141_84_179 or k141_84_336 or k141_84_66 or k141_95_341 or k141_95_473

4. N-Acetyl-D-glucosamine(anhydrous)N-Acetylmuramyl-tripeptide amidase (periplasm)
   N-Acetyl-D-glucosamine(anhydrous)N-Acetylmuramyl-tripeptide + H2O -> L-alanine-D-glutamate-meso-2,6-diaminoheptanedioate + N-Acetyl-D-glucosamine(anhydrous)N-Acetylmuramic acid  (periplasm)
   Genes: k141_104_85 or k141_53_63 or k141_84_209 or k141_95_738

5. Tripeptide (LalaDgluMdap) transport via ABC system (periplasm)
   L-alanine-D-glutamate-meso-2,6-diaminoheptanedioate [periplasm] + ATP [cytosol] + H2O [cytosol] -> L-alanine-D-glutamate-meso-2,6-diaminoheptanedioate [cytosol] + ADP [cytosol] + H+ [cytosol] + Phosphate [cytosol]
   Genes: k141_111_53 or k141_111_54 or k141_111_55 or k141_111_56 or (k141_111_53 and k141_111_54 and k141_111_55 and k141_111_56) or (k141_95_245 and k141_95_246 and k141_95_247 and k141_95_248 and k141_95_249) or (k141_95_245 and k141_95_246 and k141_95_247 and k141_95_248 and k141_95_90)

6. L-alanyl-gamma-D-glutamyl-meso-diaminopimelate hydrolase
   L-alanine-D-glutamate-meso-2,6-diaminoheptanedioate + H2O -> Meso-2,6-Diaminoheptanedioate + L-alanine-D-glutamate  (cytosol)
   Genes: k141_95_94

7. L-alanyl-gamma-glutamate epimerase, EC 5.1.1.20
   L-alanine-D-glutamate <-> L-alanine-L-glutamate  (cytosol)
   Genes: k141_95_95

8. L-alanyl-gamma-L-glutamate peptidase, EC 3.4.13.18
   L-alanine-L-glutamate + H2O -> L-Alanine + L-Glutamate  (cytosol)
   Genes: k141_48_228 or k141_74_9 or k141_95_669

9. UDP-N-acetylmuramate:L-alanyl-gamma-D-glutamyl-meso-diaminopimelate ligase
   L-alanine-D-glutamate-meso-2,6-diaminoheptanedioate + ATP + UDP-N-acetylmuramate -> ADP + H+ + Phosphate + UDP-N-acetylmuramoyl-L-alanyl-D-gamma-glutamyl-meso-2,6-diaminopimelate  (cytosol)
   Genes: k141_104_19

10. GlcNAc-anhMurNAc transport in via proton symport (periplasm)
   N-Acetyl-D-glucosamine(anhydrous)N-Acetylmuramic acid [periplasm] + H+ [periplasm] -> N-Acetyl-D-glucosamine(anhydrous)N-Acetylmuramic acid [cytosol] + H+ [cytosol]
   Genes: k141_48_70

11. N-Acetyl-D-glucosamine(anhydrous)N-Acetylmuramyl beta -1,4-N-acetylglucosaminidase
   N-Acetyl-D-glucosamine(anhydrous)N-Acetylmuramic acid + H2O -> N-Acetyl-D-glucosamine + 1,6-anhydrous-N-Acetylmuramate  (cytosol)
   Genes: k141_48_100 or k141_95_463

12. N-acetylglucosamine kinase, EC 2.7.1.59
   N-Acetyl-D-glucosamine + ATP -> N-Acetyl-D-glucosamine 6-phosphate + ADP + H+  (cytosol)
   Genes: k141_95_451

13. 1,6-anhydrous-N-Acetylmuramate kinase
   1,6-anhydrous-N-Acetylmuramate + ATP + H2O -> N-acetylmuramate 6-phosphate + ADP + H+  (cytosol)
   Genes: k141_112_102

14. GlcNAc-anhMurNAc tripeptide transport in via proton symport (periplasm)
   N-Acetyl-D-glucosamine(anhydrous)N-Acetylmuramyl-tripeptide [periplasm] + H+ [periplasm] -> N-Acetyl-D-glucosamine(anhydrous)N-Acetylmuramyl-tripeptide [cytosol] + H+ [cytosol]
   Genes: k141_48_70

15. N-Acetyl-D-glucosamine(anhydrous)N-Acetylmuramyl-tripeptide amidase
   N-Acetyl-D-glucosamine(anhydrous)N-Acetylmuramyl-tripeptide + H2O -> L-alanine-D-glutamate-meso-2,6-diaminoheptanedioate + N-Acetyl-D-glucosamine(anhydrous)N-Acetylmuramic acid  (cytosol)
   Genes: k141_18_192 or k141_84_209

16. N-Acetyl-D-glucosamine(anhydrous)N-Acetylmuramyl-tripeptide beta -1,4-N-acetylglucosaminidase
   N-Acetyl-D-glucosamine(anhydrous)N-Acetylmuramyl-tripeptide + H2O -> N-Acetyl-D-glucosamine + 1,6-anhydrous-N-Acetylmuramyl-tripeptide  (cytosol)
   Genes: k141_48_100 or k141_95_463

17. Anhydrous-N-Acetylmuramyl-tripeptide amidase
   1,6-anhydrous-N-Acetylmuramyl-tripeptide + H2O -> L-alanine-D-glutamate-meso-2,6-diaminoheptanedioate + 1,6-anhydrous-N-Acetylmuramate  (cytosol)
   Genes: k141_18_192 or k141_84_209

18. N-Acetyl-D-glucosamine(anhydrous)N-Acetylmuramyl-tetrapeptide amidase (periplasm)
   N-Acetyl-D-glucosamine(anhydrous)N-Acetylmuramyl-tetrapeptide + H2O -> L-alanine-D-glutamate-meso-2,6-diaminoheptanedioate-D-alanine + N-Acetyl-D-glucosamine(anhydrous)N-Acetylmuramic acid  (periplasm)
   Genes: k141_104_85 or k141_53_63 or k141_84_209 or k141_95_738

19. Tetrapeptide L,D-carboxypeptidase (periplasm)
   L-alanine-D-glutamate-meso-2,6-diaminoheptanedioate-D-alanine + H2O -> L-alanine-D-glutamate-meso-2,6-diaminoheptanedioate + D-Alanine  (periplasm)
   Genes: k141_111_58

20. Tetrapeptide (LalaDgluMdapDala) transport via ABC system (periplasm)
   L-alanine-D-glutamate-meso-2,6-diaminoheptanedioate-D-alanine [periplasm] + ATP [cytosol] + H2O [cytosol] -> L-alanine-D-glutamate-meso-2,6-diaminoheptanedioate-D-alanine [cytosol] + ADP [cytosol] + H+ [cytosol] + Phosphate [cytosol]
   Genes: k141_111_53 or k141_111_54 or k141_111_55 or k141_111_56 or (k141_111_53 and k141_111_54 and k141_111_55 and k141_111_56) or (k141_95_245 and k141_95_246 and k141_95_247 and k141_95_248) or (k141_95_245 and k141_95_246 and k141_95_247 and k141_95_248 and k141_95_249)

21. Tetrapeptide L,D-carboxypeptidase
   L-alanine-D-glutamate-meso-2,6-diaminoheptanedioate-D-alanine + H2O -> L-alanine-D-glutamate-meso-2,6-diaminoheptanedioate + D-Alanine  (cytosol)
   Genes: k141_95_342

22. UDP-N-acetylmuramate:L-alanyl-gamma-D-glutamyl-meso-diaminopimelate-D-alanine ligase
   L-alanine-D-glutamate-meso-2,6-diaminoheptanedioate-D-alanine + ATP + UDP-N-acetylmuramate -> ADP + H+ + Phosphate + UDP-N-acetylmuramoyl-L-alanyl-D-gamma-glutamyl-meso-2,6-diaminopimelate-D-alanine  (cytosol)
   Genes: k141_104_19

23. UDP-N-acetylmuramoyl-L-alanyl-D-gamma-glutamyl-meso-2,6-diaminopimelate-D-alanine L,D-carboxypeptidase
   H2O + UDP-N-acetylmuramoyl-L-alanyl-D-gamma-glutamyl-meso-2,6-diaminopimelate-D-alanine -> D-Alanine + UDP-N-acetylmuramoyl-L-alanyl-D-gamma-glutamyl-meso-2,6-diaminopimelate  (cytosol)
   Genes: k141_95_342

24. N-Acetyl-D-glucosamine(anhydrous)N-Acetylmuramyl-tetrapeptide L,D-carboxypeptidase (periplasmic)
   N-Acetyl-D-glucosamine(anhydrous)N-Acetylmuramyl-tetrapeptide + H2O -> D-Alanine + N-Acetyl-D-glucosamine(anhydrous)N-Acetylmuramyl-tripeptide  (periplasm)
   Genes: k141_111_58

25. GlcNAc-anhMurNAc tetrapeptide transport in via proton symport (periplasm)
   N-Acetyl-D-glucosamine(anhydrous)N-Acetylmuramyl-tetrapeptide [periplasm] + H+ [periplasm] -> N-Acetyl-D-glucosamine(anhydrous)N-Acetylmuramyl-tetrapeptide [cytosol] + H+ [cytosol]
   Genes: k141_48_70

26. N-Acetyl-D-glucosamine(anhydrous)N-Acetylmuramyl-tetrapeptide amidase
   N-Acetyl-D-glucosamine(anhydrous)N-Acetylmuramyl-tetrapeptide + H2O -> L-alanine-D-glutamate-meso-2,6-diaminoheptanedioate-D-alanine + N-Acetyl-D-glucosamine(anhydrous)N-Acetylmuramic acid  (cytosol)
   Genes: k141_18_192 or k141_84_209

27. N-Acetyl-D-glucosamine(anhydrous)N-Acetylmuramyl-tetrapeptide L,D-carboxypeptidase
   N-Acetyl-D-glucosamine(anhydrous)N-Acetylmuramyl-tetrapeptide + H2O -> D-Alanine + N-Acetyl-D-glucosamine(anhydrous)N-Acetylmuramyl-tripeptide  (cytosol)
   Genes: k141_95_342

28. N-Acetyl-D-glucosamine(anhydrous)N-Acetylmuramyl-tetrapeptide beta -1,4-N-acetylglucosaminidase
   N-Acetyl-D-glucosamine(anhydrous)N-Acetylmuramyl-tetrapeptide + H2O -> N-Acetyl-D-glucosamine + 1,6-anhydrous-N-Acetylmuramyl-tetrapeptide  (cytosol)
   Genes: k141_48_100 or k141_95_463

29. Anhydrous-N-Acetylmuramyl-tetrapeptide amidase
   1,6-anhydrous-N-Acetylmuramyl-tetrapeptide + H2O -> L-alanine-D-glutamate-meso-2,6-diaminoheptanedioate-D-alanine + 1,6-anhydrous-N-Acetylmuramate  (cytosol)
   Genes: k141_18_192 or k141_84_209

30. Anhydrous-N-Acetylmuramyl-tetrapeptide L,D-carboxypeptidase
   1,6-anhydrous-N-Acetylmuramyl-tetrapeptide + H2O -> D-Alanine + 1,6-anhydrous-N-Acetylmuramyl-tripeptide  (cytosol)
   Genes: k141_95_342

31. Murein D,D-endopeptidase (murein5px4p) (periplasm)
   H2O + Two disacharide linked murein units, pentapeptide crosslinked tetrapeptide (A2pm->D-ala) (middle of chain) -> Two linked disacharide pentapeptide and tetrapeptide murein units (uncrosslinked, middle of chain)  (periplasm)
   Genes: k141_111_58 or k141_111_98 or k141_112_116 or k141_112_352 or k141_46_93 or k141_47_88 or k141_48_127

32. Murein D,D-endopeptidase (murein4px4px4p) (periplasm)
   H2O + Three disacharide linked murein units (tetrapeptide crosslinked tetrapeptide (A2pm->D-ala) & tetrapeptide corsslinked tetrapeptide (A2pm->D-ala)) (middle of chain) -> Three disacharide linked murein units (tetrapeptide crosslinked tetrapeptide (A2pm->D-ala), one uncrosslinked tetrapaptide) (middle of chain)  (periplasm)
   Genes: k141_111_58 or k141_111_98 or k141_112_116 or k141_112_352 or k141_46_93 or k141_47_88 or k141_48_127

33. Murein lytic transglycosylase (murein4px4p4p) (periplasm)
   Three disacharide linked murein units (tetrapeptide crosslinked tetrapeptide (A2pm->D-ala), one uncrosslinked tetrapaptide) (middle of chain) -> N-Acetyl-D-glucosamine(anhydrous)N-Acetylmuramyl-tetrapeptide + Two disacharide linked murein units, tetrapeptide corsslinked tetrapeptide (A2pm->D-ala) (middle of chain)  (periplasm)
   Genes: k141_18_72 or k141_48_291 or k141_53_165 or k141_84_179 or k141_84_336 or k141_84_66 or k141_95_341 or k141_95_473

34. Murein D,D-endopeptidase (murein4px4p) (periplasm)
   H2O + Two disacharide linked murein units, tetrapeptide corsslinked tetrapeptide (A2pm->D-ala) (middle of chain) -> Two linked disacharide tetrapeptide murein units (uncrosslinked, middle of chain)  (periplasm)
   Genes: k141_111_58 or k141_111_98 or k141_112_116 or k141_112_352 or k141_46_93 or k141_47_88 or k141_48_127

35. Murein lytic transglycosylase (murein4p4p) (periplasm)
   Two linked disacharide tetrapeptide murein units (uncrosslinked, middle of chain) -> 2 N-Acetyl-D-glucosamine(anhydrous)N-Acetylmuramyl-tetrapeptide  (periplasm)
   Genes: k141_18_72 or k141_48_291 or k141_53_165 or k141_84_179 or k141_84_336 or k141_84_66 or k141_95_341 or k141_95_473

36. Murein L,D-endopeptidase (murein3px3p) (periplasm)
   H2O + Two disacharide linked murein units, tripeptide crosslinked tripeptide (A2pm->A2pm) (middle of chain) -> Two linked disacharide tripeptide murein units (uncrosslinked, middle of chain)  (periplasm)
   Genes: k141_112_267 or k141_112_352 or k141_46_93 or k141_53_103

37. Murein lytic transglycosylase (murein3p3p) (periplasm)
   Two linked disacharide tripeptide murein units (uncrosslinked, middle of chain) -> 2 N-Acetyl-D-glucosamine(anhydrous)N-Acetylmuramyl-tripeptide  (periplasm)
   Genes: k141_18_72 or k141_48_291 or k141_53_165 or k141_84_179 or k141_84_336 or k141_84_66 or k141_95_341 or k141_95_473

38. Murein L,D-endopeptidase (murein5px3p) (periplasm)
   H2O + Two disacharide linked murein units, pentapeptide corsslinked tripeptide (A2pm->A2pm) (middle of chain) -> Two linked disacharide pentapeptide and tripeptide murein units (uncrosslinked, middle of chain)  (periplasm)
   Genes: k141_112_267 or k141_112_352 or k141_46_93 or k141_53_103

Genes: k141_111_53, k141_111_54, k141_111_55, k141_111_56, k141_95_245, k141_95_246, k141_95_247, k141_95_248, k141_95_249, k141_95_90, k141_95_342, k141_111_58, k141_95_451, k141_18_192, k141_84_209, k141_104_85, k141_53_63, k141_95_738, k141_48_100, k141_95_463, k141_48_70, k141_48_121, k141_95_95, k141_112_102, k141_95_94, k141_48_228, k141_74_9, k141_95_669, k141_111_98, k141_112_116, k141_112_352, k141_46_93, k141_47_88, k141_48_127, k141_112_267, k141_53_103, k141_18_72, k141_48_291, k141_53_165, k141_84_179, k141_84_336, k141_84_66, k141_95_341, k141_95_473, k141_104_19

Subsystem: Murein Recycling